Path2Models BMID000000142001: Glyoxylate and dicarboxylate metabolism
Organism: Vulcanisaeta moutnovskia (strain 768-28)
22 reactions and 34 genes.
The model assigns no subsystems; reactions are grouped by the KEGG pathway of their KEGG reaction, so a group may be only a fragment of its pathway. Arrows are two-way because the pipeline did not curate directions.

- H2O + cis-aconitate(3-) <-> isocitrate(3-) in the intracellular. isocitrate hydro-lyase (cis-aconitate-forming) (EC 4.2.1.3), encoded by acnA. KEGG R01900.
- H2O + cis-aconitate(3-) <-> citrate in the intracellular. citrate hydro-lyase (cis-aconitate-forming) (EC 4.2.1.3, 4.2.1.4), encoded by acnA or MetaCyc_GHEG_278_MONOMER or MetaCyc_GHEG_2132_MONOMER. KEGG R01325.
- H2O + acetyl-CoA(4-) + oxaloacetate <-> H(+) + CoA + citrate in the intracellular. acetyl-CoA:oxaloacetate C-acetyltransferase (thioester-hydrolysing) (EC 2.3.3.1, 2.3.3.3, 4.1.3.7), encoded by VMUT_RS01500 or VMUT_RS04605 or MetaCyc_GHEG_289_MONOMER. KEGG R00351.
- CoA + acetoacetyl-CoA(4-) <-> 2 acetyl-CoA(4-) in the intracellular. Acetyl-CoA:acetyl-CoA C-acetyltransferase (EC 2.3.1.16, 2.3.1.9), encoded by VMUT_RS01125 or VMUT_RS01995 or VMUT_RS03360 or VMUT_RS06350 or VMUT_RS06355 or VMUT_RS07100 or VMUT_RS11865. KEGG R00238.
- H(+) + L-glutamine zwitterion + ADP + phosphate <-> NH4(+) + ATP + L-glutamate in the intracellular. L-Glutamate:ammonia ligase (ADP-forming) (EC 6.3.1.2), encoded by VMUT_RS08100 or MetaCyc_GHEG_1602_MONOMER. KEGG R00253.
- 2 H(+) + 2 reduced ferredoxin + 2-oxoglutarate + L-glutamine zwitterion <-> 2 oxidized ferredoxin + 2 L-glutamate in the intracellular. L-glutamate:ferredoxin oxidoreductase (transaminating) (EC 1.4.7.1), encoded by MetaCyc_GHEG_1308_MONOMER. KEGG R00021.
- glycine + (6S)-5,6,7,8-tetrahydrofolate + NAD(+) <-> NADH(2-) + CO(2) + NH4(+) + (6R)-5,10-methylenetetrahydrofolate in the intracellular. glycine synthase (EC 1.4.4.2, 1.8.1.4, 2.1.2.10), encoded by MetaCyc_GHEG_968_MONOMER. KEGG R01221.
- formate + NAD(+) <-> NADH(2-) + CO(2) in the intracellular. Formate:NAD+ oxidoreductase (EC 1.2.1.2), encoded by fdhF or MetaCyc_GHEG_832_MONOMER. KEGG R00519.
- H(+) + CO(2) + ferrocytochrome b1 <-> formate + ferricytochrome b1 in the intracellular. Formate:ferricytochrome-b1 oxidoreductase (EC 1.2.2.1), encoded by MetaCyc_GHEG_832_MONOMER. KEGG R03146.
- H2O + 10-formyltetrahydrofolate(2-) <-> H(+) + formate + (6S)-5,6,7,8-tetrahydrofolate in the intracellular. 10-Formyltetrahydrofolate amidohydrolase (EC 3.5.1.10), no gene assigned. KEGG R00944.
- formamide + H2O <-> NH4(+) + formate in the intracellular. Formamide amidohydrolase (EC 3.5.1.49), encoded by MetaCyc_GHEG_1186_MONOMER. KEGG R00524.
- (6R)-5,10-methylenetetrahydrofolate + H2O + glycine <-> L-serine + (6S)-5,6,7,8-tetrahydrofolate in the intracellular. 5,10-Methylenetetrahydrofolate:glycine hydroxymethyltransferase (EC 2.1.2.1), encoded by glyA or MetaCyc_GHEG_96_MONOMER. KEGG R00945.
- L-serine + glyoxylate <-> glycine + 3-hydroxypyruvate in the intracellular. L-Serine:glyoxylate aminotransferase (EC 2.6.1.45), encoded by glyA. KEGG R00588.
- H(+) + NADH(2-) + 3-hydroxypyruvate <-> D-glycerate + NAD(+) in the intracellular. D-Glycerate:NAD+ 2-oxidoreductase (EC 1.1.1.26, 1.1.1.29, 1.1.1.79, 1.1.1.81), encoded by MetaCyc_GHEG_252_MONOMER. KEGG R01388.
- H(+) + 3-hydroxypyruvate + NADPH <-> D-glycerate + NADP(+) in the intracellular. D-Glycerate:NADP+ 2-oxidoreductase (EC 1.1.1.79, 1.1.1.81, 1.1.1.92), encoded by MetaCyc_GHEG_252_MONOMER. KEGG R01392.
- H(+) + NADPH + glyoxylate <-> glycolate + NADP(+) in the intracellular. glycolate:NADP+ oxidoreductase (EC 1.1.1.26, 1.1.1.79), encoded by VMUT_RS02825 or VMUT_RS06225 or VMUT_RS06230 or MetaCyc_GHEG_449_MONOMER. KEGG R00465.
- hydrogen peroxide + glyoxylate <-> glycolate + dioxygen in the intracellular. Glycolate:oxygen 2-oxidoreductase (EC 1.1.3.-, 1.1.3.15), encoded by VMUT_RS02825 or VMUT_RS06225 or VMUT_RS06230. KEGG R00475.
- H(+) + NADH(2-) + glyoxylate <-> glycolate + NAD(+) in the intracellular. Glycolate:NAD+ oxidoreductase (EC 1.1.1.26, 1.1.1.29, 1.1.1.79), encoded by VMUT_RS02825 or VMUT_RS06225 or VMUT_RS06230 or MetaCyc_GHEG_449_MONOMER. KEGG R00717.
- AH2 + glyoxylate <-> glycolate + an oxidized electron acceptor in the intracellular. glycolate:acceptor 2-oxidoreductase (EC 1.1.99.14), encoded by VMUT_RS02825 or VMUT_RS06225 or VMUT_RS06230 or MetaCyc_GHEG_1228_MONOMER or MetaCyc_GHEG_1229_MONOMER or MetaCyc_GHEG_1230_MONOMER. KEGG R00476.
- H(+) + NADH(2-) + oxaloacetate <-> NAD(+) + (S)-malate in the intracellular. (S)-malate:NAD+ oxidoreductase (EC 1.1.1.299, 1.1.1.37, 1.1.1.38), encoded by VMUT_RS01070. KEGG R00342.
- succinyl-CoA(5-) <-> (R)-methylmalonyl-CoA(5-) in the intracellular. (R)-Methylmalonyl-CoA CoA-carbonylmutase (EC 5.4.99.2), encoded by VMUT_RS04770 or VMUT_RS04775. KEGG R00833.
- H2O + crotonoyl-CoA(4-) <-> (R)-3-hydroxybutanoyl-CoA(4-) in the intracellular. (3R)-3-Hydroxybutanoyl-CoA hydro-lyase (EC 1.1.1.36, 4.2.1.55), encoded by MetaCyc_GHEG_1403_MONOMER. KEGG R03027.

Genes: acnA, MetaCyc_GHEG_278_MONOMER, MetaCyc_GHEG_2132_MONOMER, VMUT_RS01500, VMUT_RS04605, MetaCyc_GHEG_289_MONOMER, VMUT_RS01070, VMUT_RS01125, VMUT_RS01995, VMUT_RS03360, VMUT_RS06350, VMUT_RS06355, VMUT_RS07100, VMUT_RS11865, VMUT_RS08100, MetaCyc_GHEG_1602_MONOMER, glyA, MetaCyc_GHEG_96_MONOMER, VMUT_RS04770, VMUT_RS04775, VMUT_RS02825, VMUT_RS06225, VMUT_RS06230, fdhF, MetaCyc_GHEG_832_MONOMER, MetaCyc_GHEG_449_MONOMER, MetaCyc_GHEG_1228_MONOMER, MetaCyc_GHEG_1229_MONOMER, MetaCyc_GHEG_1230_MONOMER, MetaCyc_GHEG_1403_MONOMER, MetaCyc_GHEG_252_MONOMER, MetaCyc_GHEG_968_MONOMER, MetaCyc_GHEG_1186_MONOMER, MetaCyc_GHEG_1308_MONOMER